Lactobacillus plantarum CMPG5300 (Tjmoutinho/Lactobacillus): Reactions with no subsystem (part 1 of 2)
Organism: Lactiplantibacillus plantarum CMPG5300
285 reactions and 254 genes.

1. N-Acyl-L-aspartate amidohydrolase (rxn00390_c), EC 3.5.1.15
   H2O + N-Acyl-L-aspartate ⇌ L-Aspartate + Carboxylic acid  (cytosol)
   Genes: 1304889_._3_._peg_._2259

2. aminopeptidase (rxn12637_c), EC 3.4.13.18
   H2O + gly-asp-L ⇌ Glycine + L-Aspartate  (cytosol)
   Genes: 1304889_._3_._peg_._228 or 1304889_._3_._peg_._1396

3. Gly-Phe aminopeptidase (rxn12846_c), EC 3.4.11.2
   H2O + Gly-Phe ⇌ Glycine + L-Phenylalanine  (cytosol)
   Genes: 1304889_._3_._peg_._228 or 1304889_._3_._peg_._1396

4. aminopeptidase (rxn12641_c), EC 3.4.13.18
   H2O + L-alanylglycine ⇌ Glycine + L-Alanine  (cytosol)
   Genes: 1304889_._3_._peg_._228 or 1304889_._3_._peg_._1396

5. Gly-Try aminopeptidase (rxn12847_c), EC 3.4.11.2
   H2O + Gly-Tyr ⇌ Glycine + L-Tyrosine  (cytosol)
   Genes: 1304889_._3_._peg_._228 or 1304889_._3_._peg_._1396

6. aminopeptidase (rxn12646_c), EC 3.4.13.18
   H2O + Gly-Gln ⇌ Glycine + L-Glutamine  (cytosol)
   Genes: 1304889_._3_._peg_._228 or 1304889_._3_._peg_._1396

7. Gly-Cys aminopeptidase (rxn12844_c), EC 3.4.11.2
   H2O + Gly-Cys ⇌ Glycine + L-Cysteine  (cytosol)
   Genes: 1304889_._3_._peg_._228 or 1304889_._3_._peg_._1396

8. methionyl aminopeptidase (rxn12634_c)
   H2O + gly-glu-L ⇌ L-Glutamate + Glycine  (cytosol)
   Genes: 1304889_._3_._peg_._228 or 1304889_._3_._peg_._1396

9. 10-Formyltetrahydrofolate:L-glutamate ligase (ADP-forming) (rxn01210_c), EC 6.3.2.12, 6.3.2.17
   ATP + L-Glutamate + 10-Formyltetrahydrofolate → ADP + Phosphate + H+ + 10-Formyl-THF-L-glutamate  (cytosol)
   Genes: (1304889_._3_._peg_._2023 or 1304889_._3_._peg_._2846) and (1304889_._3_._peg_._2023 or 1304889_._3_._peg_._2846)

10. methionyl aminopeptidase (rxn12640_c)
   H2O + ala-L-glu-L ⇌ L-Glutamate + L-Alanine  (cytosol)
   Genes: 1304889_._3_._peg_._228 or 1304889_._3_._peg_._1396

11. 4-Hydroxy-L-glutamate:2-oxoglutarate aminotransferase (rxn02339_c), EC 2.6.1.23
   2-Oxoglutarate + 4-Hydroxy-L-glutamate ⇌ L-Glutamate + 4-Hydroxy-2-oxoglutarate  (cytosol)
   Genes: 1304889_._3_._peg_._1123 or 1304889_._3_._peg_._1223 or 1304889_._3_._peg_._1225 or 1304889_._3_._peg_._1525 or 1304889_._3_._peg_._2314 or 1304889_._3_._peg_._2315 or 1304889_._3_._peg_._706

12. ATP:L-glutamate 1-phosphotransferase (rxn00181_c), EC 2.7.2.13
   ATP + L-Glutamate + H+ ⇌ ADP + L-Glutamyl 1-phosphate  (cytosol)
   Genes: 1304889_._3_._peg_._634

13. GramPositiveBiomass auto biomass (bio1)
   41.2914 ATP + 0.00793966 NAD + 0.00793966 NADP + 0.00793966 CoA + 0.00793966 FAD + 0.00793966 Pyridoxal phosphate + 0.00793966 S-Adenosyl-L-methionine + 0.261005 L-Glutamate + 0.00793966 Heme + 0.00793966 Mn2+ + 0.409331 Glycine + 0.00793966 Zn2+ + 0.267561 L-Alanine + 0.0424026 GTP + 0.323695 L-Lysine + 0.148326 L-Aspartate + 0.00793966 GSH + 0.00793966 Sulfate + 0.193398 L-Arginine + 0.0261242 CTP + 0.261005 L-Glutamine + 0.216753 L-Serine + 0.00793966 TPP + 0.00793966 Cu2+ + 0.113498 L-Methionine + 0.0282247 UTP + 0.00793966 Ca2+ + 0.0544956 L-Tryptophan + 0.176189 L-Phenylalanine + 41.257 H+ + 0.11104 L-Tyrosine + 0.056954 L-Cysteine + 0.00793966 Tetrahydrofolate + 0.00793966 Cl- + 0.34746 L-Leucine + 0.0150097 dATP + 0.00793966 Putrescine + 0.0819482 L-Histidine + 0.161028 L-Proline + 0.148326 L-Asparagine + 0.00793966 Co2+ + 0.307716 L-Valine + 0.186842 L-Threonine + 0.00793966 Calomide + 0.00793966 10-Formyltetrahydrofolate + 0.00793966 K+ + 0.00793966 Riboflavin + 0.0118653 dGTP + 0.00793966 Mg + 0.00793966 Spermidine + 0.270429 L-Isoleucine + 0.00793966 5-Methyltetrahydrofolate + 0.0118653 dCTP + 0.0150097 TTP + 0.00793966 Siroheme + 0.00180606 Bactoprenyl diphosphate + 0.00793966 Fe2+ + 0.00793966 fe3 + 0.00180606 tcam + 0.00793966 ACP + 0.00793966 2-Demethylmenaquinone 8 + 0.00793966 Menaquinone 8 + 0.00858713 phosphatidylethanolamine dioctadecanoyl + 0.00858713 Phosphatidylglycerol dioctadecanoyl + 0.00793966 Ubiquinone-8 + 0.00180606 Peptidoglycan polymer (n subunits) + 0.00180606 glycerol teichoic acid (n=45), linked, unsubstituted + 0.00180606 glycerol teichoic acid (n=45), linked, D-ala substituted + 0.00180606 glycerol teichoic acid (n=45), linked, glucose substituted + 0.00858713 Diisoheptadecanoylphosphatidylethanolamine + 0.00858713 Dianteisoheptadecanoylphosphatidylethanolamine + 0.00858713 Diisoheptadecanoylphosphatidylglycerol + 0.00858713 Dianteisoheptadecanoylphosphatidylglycerol + 0.00180606 Stearoyllipoteichoic acid (n=24), linked, unsubstituted + 0.00180606 Isoheptadecanoyllipoteichoic acid (n=24), linked, unsubstituted + 0.00180606 Anteisoheptadecanoyllipoteichoic acid (n=24), linked, unsubstituted + 0.00180606 Stearoyllipoteichoic acid (n=24), linked, glucose substituted + 0.00180606 Isoheptadecanoyllipoteichoic acid (n=24), linked, glucose substituted + 0.00180606 Anteisoheptadecanoyllipoteichoic acid (n=24), linked, glucose substituted + 0.00180606 Stearoyllipoteichoic acid (n=24), linked, N-acetyl-D-glucosamine + 0.00180606 Isoheptadecanoyllipoteichoic acid (n=24), linked, N-acetyl-D-glucosamine + 0.00180606 Anteisoheptadecanoyllipoteichoic acid (n=24), linked, N-acetyl-D-glucosamine + 0.00180606 Stearoyllipoteichoic acid (n=24), linked, D-alanine substituted + 0.00180606 Isoheptadecanoyllipoteichoic acid (n=24), linked, D-alanine substituted + 0.00180606 Anteisoheptadecanoyllipoteichoic acid (n=24), linked, D-alanine substituted + 0.00858713 Stearoylcardiolipin (B. subtilis) + 0.00858713 Isoheptadecanoylcardiolipin (B. subtilis) + 0.00858713 Anteisoheptadecanoylcardiolipin (B. subtilis) + Protein biosynthesis + DNA replication + RNA transcription → 45.354 H2O + 41.257 ADP + 41.2491 Phosphate + 0.184896 PPi + 0.00793966 Dimethylbenzimidazole + 0.00793966 Cobinamide + Biomass + 0.00793966 apo-ACP + 0.00722423 Peptidoglycan polymer (n-1 subunits)  (cytosol)

14. Teichoic acid (glucose substituted) export (rxn10195_c), EC 3.6.3.40
   Prenol-45n teichoic acid-glucose substituted + Peptidoglycan polymer (n-1 subunits) ⇌ H+ + Undecaprenylphosphate + glycerol teichoic acid (n=45), linked, glucose substituted  (cytosol)
   Genes: 1304889_._3_._peg_._309 and 1304889_._3_._peg_._310

15. Teichoic acid (unsubstituted) export (rxn10194_c), EC 3.6.3.40
   Prenol-45n teichoic acid + Peptidoglycan polymer (n-1 subunits) ⇌ H+ + Undecaprenylphosphate + glycerol teichoic acid (n=45), linked, unsubstituted  (cytosol)
   Genes: 1304889_._3_._peg_._309 and 1304889_._3_._peg_._310

16. Teichoic acid (D-alanine substituted) export (rxn10196_c), EC 3.6.3.40
   Prenol-45n teichoic acid-alanine substituted + Peptidoglycan polymer (n-1 subunits) ⇌ H+ + Undecaprenylphosphate + glycerol teichoic acid (n=45), linked, D-ala substituted  (cytosol)
   Genes: 1304889_._3_._peg_._309 and 1304889_._3_._peg_._310

17. Peptidoglycan subunit synthesis (rxn10199_c)
   Undecaprenyl-diphospho-N-acetylmuramoyl--N-acetylglucosamine-L-ala-D-glu-meso-2-6-diaminopimeloyl-D-ala-D-ala + Peptidoglycan polymer (n-1 subunits) ⇌ Bactoprenyl diphosphate + Peptidoglycan polymer (n subunits)  (cytosol)
   Genes: 1304889_._3_._peg_._1228 or 1304889_._3_._peg_._1536

18. methionyl aminopeptidase (rxn12644_c)
   H2O + ala-L-Thr-L ⇌ L-Alanine + L-Threonine  (cytosol)
   Genes: 1304889_._3_._peg_._228 or 1304889_._3_._peg_._1396

19. aminopeptidase (rxn12639_c), EC 3.4.13.18
   H2O + Ala-Gln ⇌ L-Alanine + L-Glutamine  (cytosol)
   Genes: 1304889_._3_._peg_._228 or 1304889_._3_._peg_._1396

20. aminopeptidase (rxn12633_c), EC 3.4.13.18
   H2O + ala-L-asp-L ⇌ L-Alanine + L-Aspartate  (cytosol)
   Genes: 1304889_._3_._peg_._228 or 1304889_._3_._peg_._1396

21. aminopeptidase (rxn12642_c), EC 3.4.13.18
   H2O + Ala-His ⇌ L-Alanine + L-Histidine  (cytosol)
   Genes: 1304889_._3_._peg_._228 or 1304889_._3_._peg_._1396

22. methionyl aminopeptidase (rxn12636_c)
   H2O + H+ + met-L-ala-L ⇌ L-Alanine + L-Methionine  (cytosol)
   Genes: 1304889_._3_._peg_._228 or 1304889_._3_._peg_._1396

23. aminopeptidase (rxn12635_c), EC 3.4.13.18
   H2O + Gly-Met ⇌ Glycine + L-Methionine  (cytosol)
   Genes: 1304889_._3_._peg_._228 or 1304889_._3_._peg_._1396

24. Gly-Leu aminopeptidase (rxn12845_c), EC 3.4.11.2
   H2O + Gly-Leu ⇌ Glycine + L-Leucine  (cytosol)
   Genes: 1304889_._3_._peg_._228 or 1304889_._3_._peg_._1396

25. Glycodeoxycholate amidohydrolase (rxn03094_c), EC 3.5.1.24
   H2O + Glycodeoxycholate ⇌ Glycine + Deoxycholate  (cytosol)
   Genes: 1304889_._3_._peg_._1740

26. methionyl aminopeptidase (rxn12645_c)
   H2O + gly-asn-L ⇌ Glycine + L-Asparagine  (cytosol)
   Genes: 1304889_._3_._peg_._228 or 1304889_._3_._peg_._1396

27. Taurodeoxycholate amidohydrolase (rxn03095_c), EC 3.5.1.24
   H2O + Taurodeoxycholate ⇌ Taurine + Deoxycholate  (cytosol)
   Genes: 1304889_._3_._peg_._1740

28. L-Histidinol:NAD+ oxidoreductase (rxn00859_c), EC 1.1.1.23
   H2O + 2 NAD + L-Histidinol ⇌ 2 NADH + 3 H+ + L-Histidine  (cytosol)
   Genes: 1304889_._3_._peg_._2215

29. thiazole phosphate synthesis (rxn09310_c)
   ATP + L-Tyrosine + L-Cysteine + 1-deoxy-D-xylulose5-phosphate → H2O + CO2 + PPi + AMP + L-Alanine + 2 H+ + 4-Methyl-5--2-phosphoethyl-thiazole + 4-Hydroxy-benzylalcohol  (cytosol)
   Genes: 1304889_._3_._peg_._1898

30. O-Succinyl-L-homoserine succinate-lyase (adding cysteine) (rxn01816_c), EC 2.5.1.48
   Succinate + H+ + Cystathionine ⇌ L-Cysteine + O-Succinyl-L-homoserine  (cytosol)
   Genes: 1304889_._3_._peg_._2277

31. O-Acylcarnitine acylhydrolase (rxn06062_c), EC 3.1.1.28
   H2O + O-Acylcarnitine ⇌ Carboxylic acid + H+ + Carnitine  (cytosol)
   Genes: 1304889_._3_._peg_._1934

32. rxn07056 (rxn07056_c), EC 3.5.1.1, 3.5.1.12, 3.5.1.19
   H2O + Amide ⇌ NH3 + Carboxylic acid  (cytosol)
   Genes: 1304889_._3_._peg_._2224 or 1304889_._3_._peg_._2896 or 1304889_._3_._peg_._3033 or 1304889_._3_._peg_._60

33. palmitoyl-lipoteichoic acid synthesis (n=24), linked, glucose substituted (rxn10298_c), EC 2.4.1.52
   24 UDP-glucose + Palmitoyllipoteichoic acid (n=24), linked, unsubstituted ⇌ 24 UDP + Palmitoyllipoteichoic acid (n=24), linked, glucose substituted  (cytosol)
   Genes: 1304889_._3_._peg_._1136 or 1304889_._3_._peg_._1143 or 1304889_._3_._peg_._1144 or 1304889_._3_._peg_._1145

34. [Acyl-carrier-protein] acetyltransferase (rxn05457_c)
   CoA + Myristoyl-ACP ⇌ Myristoyl-CoA + ACP  (cytosol)
   Genes: 1304889_._3_._peg_._1465

35. stearyl-ACP:[acyl-carrier-protein] transferase (rxn05459_c), EC 2.3.1.3
   CoA + H+ + Octodecanoyl-ACP ⇌ strcoa + ACP  (cytosol)
   Genes: 1304889_._3_._peg_._1465

36. 13-methyl-tetra-decanoyl-ACP:[acyl-carrier-protein] transferase (rxn05453_c), EC 2.3.1.0
   CoA + 2 H+ + 13-methyl-tetra-decanoyl-ACP ⇌ fa3coa + ACP  (cytosol)
   Genes: 1304889_._3_._peg_._1465

37. 2-methylbutanoyl-CoA:[acyl-carrier-protein] transferase (rxn05358_c), EC 2.3.1.0
   2-Methylbutyryl-CoA + ACP ⇌ CoA + H+ + 2-methylbutyryl-ACP  (cytosol)
   Genes: 1304889_._3_._peg_._1465

38. 4-methyl-3-oxo-hexanoyl-ACP:malonyl-[acyl-carrier-protein] C-acyltransferase (decarboxylating) (rxn05359_c), EC 2.3.1.0
   Malonyl-acyl-carrierprotein- + 2-methylbutyryl-ACP → CO2 + ACP + 4-methyl-3-oxo-hexanoyl-ACP  (cytosol)
   Genes: (1304889_._3_._peg_._1463 or 1304889_._3_._peg_._513) and 1304889_._3_._peg_._1467

39. 2-methylpropionyl-CoA:[acyl-carrier-protein] transferase (rxn05408_c), EC 2.3.1.0
   Isobutyryl-CoA + ACP ⇌ CoA + H+ + isobutyryl-ACP  (cytosol)
   Genes: 1304889_._3_._peg_._1465

40. 2-methylpropionyl-ACP:malonyl-[acyl-carrier-protein] C-acyltransferase (decarboxylating) (rxn05409_c), EC 2.3.1.0
   Malonyl-acyl-carrierprotein- + isobutyryl-ACP → CO2 + ACP + 4-methyl-3-oxo-pentanoyl-ACP  (cytosol)
   Genes: (1304889_._3_._peg_._1463 or 1304889_._3_._peg_._513) and 1304889_._3_._peg_._1467

41. 14-methyl-hexa-decanoyl-ACP:[acyl-carrier-protein] transferase (rxn05452_c), EC 2.3.1.0
   CoA + 2 H+ + 14-methyl-hexa-decanoyl-ACP ⇌ fa12coa + ACP  (cytosol)
   Genes: 1304889_._3_._peg_._1465

42. anteisoheptadecanoyl-1-acylglycerol-3-phosphate O-acyltransferase (rxn10215_c), EC 2.3.1.51
   fa12coa + 1-anteisoheptadecanoyl-sn-glycerol 3-phosphate → CoA + H+ + 1,2-dianteisoheptadecanoyl-sn-glycerol 3-phosphate  (cytosol)

43. anteisoheptadecanoyl-phosphatidate cytidylyltransferase (rxn10221_c), EC 2.7.7.41
   CTP + 1,2-dianteisoheptadecanoyl-sn-glycerol 3-phosphate ⇌ PPi + H+ + CDP-1,2-dianteisoheptadecanoylglycerol  (cytosol)
   Genes: 1304889_._3_._peg_._1785

44. anteisoheptadecanoyl-CDPdiacylglycerol:sn-glycerol-3-phosphate 3-phosphatidyltransferase (rxn10260_c), EC 2.7.8.5
   Glycerol-3-phosphate + CDP-1,2-dianteisoheptadecanoylglycerol ⇌ CMP + Dianteisoheptadecanoylphosphatidylglycerophosphate  (cytosol)
   Genes: 1304889_._3_._peg_._2007

45. anteisoheptadecanoyl-Phosphatidylglycerophosphate phosphohydrolase (rxn10266_c), EC 3.1.3.27
   H2O + Dianteisoheptadecanoylphosphatidylglycerophosphate → Phosphate + H+ + Dianteisoheptadecanoylphosphatidylglycerol  (cytosol)

46. anteisoheptadecanoyl-cardiolipin synthase (rxn10338_c)
   2 Dianteisoheptadecanoylphosphatidylglycerol → Glycerol + Anteisoheptadecanoylcardiolipin (B. subtilis)  (cytosol)

47. Glycerophosphodiester phosphodiesterase (Glycerophosphoglycerol) (rxn08669_c), EC 3.1.4.46
   H2O + Glycerophosphoglycerol ⇌ H+ + Glycerol-3-phosphate + Glycerol  (cytosol)
   Genes: 1304889_._3_._peg_._1159 or 1304889_._3_._peg_._1381 or 1304889_._3_._peg_._2233

48. isopentadecanoyl-CDPdiacylglycerol:sn-glycerol-3-phosphate 3-phosphatidyltransferase (rxn10262_c), EC 2.7.8.5
   Glycerol-3-phosphate + CDP-1,2-diisopentadecanoylglycerol ⇌ CMP + Diisopentadecanoylphosphatidylglycerophosphate  (cytosol)
   Genes: 1304889_._3_._peg_._2007

49. anteisopentadecanoyl-CDPdiacylglycerol:sn-glycerol-3-phosphate 3-phosphatidyltransferase (rxn10263_c), EC 2.7.8.5
   Glycerol-3-phosphate + CDP-1,2-dianteisopentadecanoylglycerol ⇌ CMP + Dianteisopentadecanoylphosphatidylglycerophosphate  (cytosol)
   Genes: 1304889_._3_._peg_._2007

50. Phosphatidylglycerol synthase (n-C16:0) (rxn09111_c), EC 2.7.8.5
   Glycerol-3-phosphate + CDP-1,2-dihexadecanoylglycerol ⇌ CMP + Phosphatidylglycerophosphate dihexadecanoyl  (cytosol)
   Genes: 1304889_._3_._peg_._2007

51. Phosphatidylglycerol synthase (n-C18:1) (rxn09114_c), EC 2.7.8.5
   Glycerol-3-phosphate + CDP-1,2-dioctadec-11-enoylglycerol ⇌ CMP + Phosphatidylglycerophosphate dioctadec-11-enoyl  (cytosol)
   Genes: 1304889_._3_._peg_._2007

52. isohexadecanoyl-CDPdiacylglycerol:sn-glycerol-3-phosphate 3-phosphatidyltransferase (rxn10264_c), EC 2.7.8.5
   Glycerol-3-phosphate + CDP-1,2-diisohexadecanoylglycerol ⇌ CMP + Diisohexadecanoylphosphatidylglycerophosphate  (cytosol)
   Genes: 1304889_._3_._peg_._2007

53. Phosphatidylglycerol synthase (n-C18:0) (rxn09113_c), EC 2.7.8.5
   Glycerol-3-phosphate + CDP-1,2-dioctadecanoylglycerol ⇌ CMP + Phosphatidylglycerophosphate dioctadecanoyl  (cytosol)
   Genes: 1304889_._3_._peg_._2007

54. Phosphatidylglycerol synthase (n-C14:1) (rxn09110_c), EC 2.7.8.5
   Glycerol-3-phosphate + CDP-1,2-ditetradec-7-enoylglycerol ⇌ CMP + Phosphatidylglycerophosphate ditetradec-7-enoyl  (cytosol)
   Genes: 1304889_._3_._peg_._2007

55. Phosphatidylglycerol synthase (n-C14:0) (rxn09109_c), EC 2.7.8.5
   Glycerol-3-phosphate + CDP-1,2-ditetradecanoylglycerol ⇌ CMP + Phosphatidylglycerophosphate ditetradecanoyl  (cytosol)
   Genes: 1304889_._3_._peg_._2007

56. isoheptadecanoyl-CDPdiacylglycerol:sn-glycerol-3-phosphate 3-phosphatidyltransferase (rxn10259_c), EC 2.7.8.5
   Glycerol-3-phosphate + CDP-1,2-diisoheptadecanoylglycerol ⇌ CMP + Diisoheptadecanoylphosphatidylglycerophosphate  (cytosol)
   Genes: 1304889_._3_._peg_._2007

57. isoheptadecanoyl-Phosphatidylglycerophosphate phosphohydrolase (rxn10265_c), EC 3.1.3.27
   H2O + Diisoheptadecanoylphosphatidylglycerophosphate → Phosphate + H+ + Diisoheptadecanoylphosphatidylglycerol  (cytosol)

58. isoheptadecanoyl-cardiolipin synthase (rxn10337_c)
   2 Diisoheptadecanoylphosphatidylglycerol → Glycerol + Isoheptadecanoylcardiolipin (B. subtilis)  (cytosol)

59. isotetradecanoyl-CDPdiacylglycerol:sn-glycerol-3-phosphate 3-phosphatidyltransferase (rxn10261_c), EC 2.7.8.5
   Glycerol-3-phosphate + CDP-1,2-diisotetradecanoylglycerol ⇌ CMP + Diisotetradecanoylphosphatidylglycerophosphate  (cytosol)
   Genes: 1304889_._3_._peg_._2007

60. Phosphatidylglycerol synthase (n-C12:0) (rxn09108_c), EC 2.7.8.5
   Glycerol-3-phosphate + CDP-1,2-didodecanoylglycerol ⇌ CMP + Phosphatidylglycerophosphate didodecanoyl  (cytosol)
   Genes: 1304889_._3_._peg_._2007

61. Phosphatidylglycerol synthase (n-C16:1) (rxn09112_c), EC 2.7.8.5
   Glycerol-3-phosphate + CDP-1,2-dihexadec-9-enoylglycerol ⇌ CMP + Phosphatidylglycerophosphate dihexadec-9-enoyl  (cytosol)
   Genes: 1304889_._3_._peg_._2007

62. isoheptadecanoyl-glycerol-3-phosphate O-acyltransferase (rxn10205_c), EC 2.3.1.15
   Glycerol-3-phosphate + fa11coa → CoA + 1-isoheptadecanoyl-sn-glycerol 3-phosphate  (cytosol)

63. isoheptadecanoyl-1-acylglycerol-3-phosphate O-acyltransferase (rxn10214_c), EC 2.3.1.51
   fa11coa + 1-isoheptadecanoyl-sn-glycerol 3-phosphate → CoA + H+ + 1,2-diisoheptadecanoyl-sn-glycerol 3-phosphate  (cytosol)

64. isoheptadecanoyl-phosphatidate cytidylyltransferase (rxn10220_c), EC 2.7.7.41
   CTP + 1,2-diisoheptadecanoyl-sn-glycerol 3-phosphate ⇌ PPi + H+ + CDP-1,2-diisoheptadecanoylglycerol  (cytosol)
   Genes: 1304889_._3_._peg_._1785

65. isoheptadecanoyl-CDPdiacylglycerol-serine O-phosphatidyltransferase (rxn10226_c), EC 2.7.8.8
   L-Serine + CDP-1,2-diisoheptadecanoylglycerol → CMP + 2 H+ + Diisoheptadecanoylphosphatidylserine  (cytosol)

66. isoheptadecanoyl-phosphatidylserine decarboxylase (rxn10232_c), EC 4.1.1.65
   2 H+ + Diisoheptadecanoylphosphatidylserine → CO2 + Diisoheptadecanoylphosphatidylethanolamine  (cytosol)

67. isoheptadecanoyl-Diacylglycerol kinase (rxn10253_c), EC 2.7.1.107
   ADP + 1,2-diisoheptadecanoyl-sn-glycerol 3-phosphate → ATP + 1,2-Diisoheptadecanoyl-sn-glycerol  (cytosol)

68. isoheptadecanoyl-UDP-glucosyltransferase (monoglucosyl) (rxn10283_c)
   UDP-glucose + 1,2-Diisoheptadecanoyl-sn-glycerol → UDP + Monoglucosyl-1,2 diisoheptadecanoylglycerol  (cytosol)

69. isoheptadecanoyl-UDP-glucosyltransferase (diglucosyl) (rxn10274_c)
   UDP-glucose + Monoglucosyl-1,2 diisoheptadecanoylglycerol → UDP + Diglucosyl-1,2 diisoheptadecanoylglycerol  (cytosol)

70. isoheptadecanoyl-lipoteichoic acid synthesis (n=24), linked, unsubstituted (rxn10292_c), EC 2.7.8.12
   24 CDPglycerol + Diglucosyl-1,2 diisoheptadecanoylglycerol → 24 CMP + 24 H+ + Isoheptadecanoyllipoteichoic acid (n=24), linked, unsubstituted  (cytosol)

71. isoheptadecanoyl-lipoteichoic acid synthesis (n=24), linked, glucose substituted (rxn10301_c), EC 2.4.1.52
   24 UDP-glucose + Isoheptadecanoyllipoteichoic acid (n=24), linked, unsubstituted ⇌ 24 UDP + Isoheptadecanoyllipoteichoic acid (n=24), linked, glucose substituted  (cytosol)
   Genes: 1304889_._3_._peg_._1136 or 1304889_._3_._peg_._1143 or 1304889_._3_._peg_._1144 or 1304889_._3_._peg_._1145

72. isoheptadecanoyl-lipoteichoic acid synthesis (n=24), unlinked, D-alanine substituted (rxn10319_c)
   24 ATP + 24 D-Alanine + Isoheptadecanoyllipoteichoic acid (n=24), linked, unsubstituted → 24 PPi + 24 AMP + 48 H+ + Isoheptadecanoyllipoteichoic acid (n=24), linked, D-alanine substituted  (cytosol)
   Genes: 1304889_._3_._peg_._1752

73. isoheptadecanoyl-lipoteichoic acid synthesis (n=24), linked, N-acetylglucosamine substituted (rxn10310_c), EC 2.7.8.-
   24 UDP-N-acetylglucosamine + Isoheptadecanoyllipoteichoic acid (n=24), linked, unsubstituted → 24 UDP + Isoheptadecanoyllipoteichoic acid (n=24), linked, N-acetyl-D-glucosamine  (cytosol)

74. Lysophospholipase L2 (2-acylglycerophosphotidate, n-C18:0) (rxn08822_c), EC 3.1.1.5
   2 H+ + Glycerol-3-phosphate + ocdca → H2O + 2-octadecanoyl-sn-glycerol 3-phosphate  (cytosol)

75. Phospholipase A1 (phosphatidate, n-C18:0) (periplasm) (rxn09128_c), EC 3.1.1.32
   H+ + ocdca + 2-octadecanoyl-sn-glycerol 3-phosphate → H2O + 1,2-dioctadecanoyl-sn-glycerol 3-phosphate  (cytosol)

76. CDP-diacylglycerol synthetase (n-C18:0) (rxn08311_c), EC 2.7.7.41
   CTP + 1,2-dioctadecanoyl-sn-glycerol 3-phosphate ⇌ PPi + H+ + CDP-1,2-dioctadecanoylglycerol  (cytosol)
   Genes: 1304889_._3_._peg_._1785

77. diacylglycerol kinase (n-C18:0) (rxn08299_c), EC 2.7.1.107
   ADP + 1,2-dioctadecanoyl-sn-glycerol 3-phosphate → ATP + 1,2-Diacyl-sn-glycerol dioctadecanoyl  (cytosol)

78. stearoyl-UDP-glucosyltransferase (monoglucosyl) (rxn10282_c)
   UDP-glucose + 1,2-Diacyl-sn-glycerol dioctadecanoyl → UDP + Monoglucosyl-1,2 distearoylglycerol  (cytosol)

79. stearoyl-UDP-glucosyltransferase (diglucosyl) (rxn10273_c)
   UDP-glucose + Monoglucosyl-1,2 distearoylglycerol → UDP + Diglucosyl-1,2 distearoylglycerol  (cytosol)

80. stearoyl-lipoteichoic acid synthesis (n=24), linked, unsubstituted (rxn10291_c), EC 2.7.8.12
   24 CDPglycerol + Diglucosyl-1,2 distearoylglycerol → 24 CMP + 24 H+ + Stearoyllipoteichoic acid (n=24), linked, unsubstituted  (cytosol)

81. stearoyl-lipoteichoic acid synthesis (n=24), linked, glucose substituted (rxn10300_c), EC 2.4.1.52
   24 UDP-glucose + Stearoyllipoteichoic acid (n=24), linked, unsubstituted ⇌ 24 UDP + Stearoyllipoteichoic acid (n=24), linked, glucose substituted  (cytosol)
   Genes: 1304889_._3_._peg_._1136 or 1304889_._3_._peg_._1143 or 1304889_._3_._peg_._1144 or 1304889_._3_._peg_._1145

82. stearoyl-lipoteichoic acid synthesis (n=24), unlinked, D-alanine substituted (rxn10318_c)
   24 ATP + 24 D-Alanine + Stearoyllipoteichoic acid (n=24), linked, unsubstituted → 24 PPi + 24 AMP + 48 H+ + Stearoyllipoteichoic acid (n=24), linked, D-alanine substituted  (cytosol)
   Genes: 1304889_._3_._peg_._1752

83. stearoyl-lipoteichoic acid synthesis (n=24), linked, N-acetylglucosamine substituted (rxn10309_c), EC 2.7.8.-
   24 UDP-N-acetylglucosamine + Stearoyllipoteichoic acid (n=24), linked, unsubstituted → 24 UDP + Stearoyllipoteichoic acid (n=24), linked, N-acetyl-D-glucosamine  (cytosol)

84. anteisoheptadecanoyl-glycerol-3-phosphate O-acyltransferase (rxn10206_c), EC 2.3.1.15
   Glycerol-3-phosphate + fa12coa → CoA + 1-anteisoheptadecanoyl-sn-glycerol 3-phosphate  (cytosol)

85. anteisoheptadecanoyl-CDPdiacylglycerol-serine O-phosphatidyltransferase (rxn10227_c), EC 2.7.8.8
   L-Serine + CDP-1,2-dianteisoheptadecanoylglycerol → CMP + 2 H+ + Dianteisoheptadecanoylphosphatidylserine  (cytosol)

86. anteisoheptadecanoyl-phosphatidylserine decarboxylase (rxn10233_c), EC 4.1.1.65
   2 H+ + Dianteisoheptadecanoylphosphatidylserine → CO2 + Dianteisoheptadecanoylphosphatidylethanolamine  (cytosol)

87. anteisoheptadecanoyl-Diacylglycerol kinase (rxn10254_c), EC 2.7.1.107
   ADP + 1,2-dianteisoheptadecanoyl-sn-glycerol 3-phosphate → ATP + 1,2-Dianteisoheptadecanoyl-sn-glycerol  (cytosol)

88. anteisoheptadecanoyl-UDP-glucosyltransferase (monoglucosyl) (rxn10284_c)
   UDP-glucose + 1,2-Dianteisoheptadecanoyl-sn-glycerol → UDP + Monoglucosyl-1,2 dianteisoheptadecanoylglycerol  (cytosol)

89. anteisoheptadecanoyl-UDP-glucosyltransferase (diglucosyl) (rxn10275_c)
   UDP-glucose + Monoglucosyl-1,2 dianteisoheptadecanoylglycerol → UDP + Diglucosyl-1,2 dianteisoheptadecanoylglycerol  (cytosol)

90. anteisoheptadecanoyl-lipoteichoic acid synthesis (n=24), linked, unsubstituted (rxn10293_c), EC 2.7.8.12
   24 CDPglycerol + Diglucosyl-1,2 dianteisoheptadecanoylglycerol → 24 CMP + 24 H+ + Anteisoheptadecanoyllipoteichoic acid (n=24), linked, unsubstituted  (cytosol)

91. anteisoheptadecanoyl-lipoteichoic acid synthesis (n=24), linked, glucose substituted (rxn10302_c), EC 2.4.1.52
   24 UDP-glucose + Anteisoheptadecanoyllipoteichoic acid (n=24), linked, unsubstituted ⇌ 24 UDP + Anteisoheptadecanoyllipoteichoic acid (n=24), linked, glucose substituted  (cytosol)
   Genes: 1304889_._3_._peg_._1136 or 1304889_._3_._peg_._1143 or 1304889_._3_._peg_._1144 or 1304889_._3_._peg_._1145

92. anteisoheptadecanoyl-lipoteichoic acid synthesis (n=24), unlinked, D-alanine substituted (rxn10320_c)
   24 ATP + 24 D-Alanine + Anteisoheptadecanoyllipoteichoic acid (n=24), linked, unsubstituted → 24 PPi + 24 AMP + 48 H+ + Anteisoheptadecanoyllipoteichoic acid (n=24), linked, D-alanine substituted  (cytosol)
   Genes: 1304889_._3_._peg_._1752

93. anteisoheptadecanoyl-lipoteichoic acid synthesis (n=24), linked, N-acetylglucosamine substituted (rxn10311_c), EC 2.7.8.-
   24 UDP-N-acetylglucosamine + Anteisoheptadecanoyllipoteichoic acid (n=24), linked, unsubstituted → 24 UDP + Anteisoheptadecanoyllipoteichoic acid (n=24), linked, N-acetyl-D-glucosamine  (cytosol)

94. 12-methyl-tetra-decanoyl-ACP:[acyl-carrier-protein] transferase (rxn05451_c), EC 2.3.1.0
   CoA + 2 H+ + 12-methyl-tetra-decanoyl-ACP ⇌ fa4coa + ACP  (cytosol)
   Genes: 1304889_._3_._peg_._1465

95. 12-methyl-tridecanoyl-ACP:[acyl-carrier-protein] transferase (rxn05455_c), EC 2.3.1.0
   CoA + 2 H+ + 12-methyl-tridecanoyl-ACP ⇌ fa1coa + ACP  (cytosol)
   Genes: 1304889_._3_._peg_._1465

96. 15-methyl-hexa-decanoyl-ACP:[acyl-carrier-protein] transferase (rxn05454_c), EC 2.3.1.0
   CoA + 2 H+ + 15-methyl-hexa-decanoyl-ACP ⇌ fa11coa + ACP  (cytosol)
   Genes: 1304889_._3_._peg_._1465

97. 14-methyl-pentadecanoyl-ACP:[acyl-carrier-protein] transferase (rxn05456_c), EC 2.3.1.0
   CoA + 2 H+ + 14-methyl-pentadecanoyl-ACP ⇌ fa6coa + ACP  (cytosol)
   Genes: 1304889_._3_._peg_._1465

98. 3-methylbutanoyl-CoA:[acyl-carrier-protein] transferase (rxn05383_c), EC 2.3.1.0
   Isovaleryl-CoA + ACP ⇌ CoA + H+ + isovaleryl-ACP  (cytosol)
   Genes: 1304889_._3_._peg_._1465

99. 3-methylbutanoyl-ACP:malonyl-[acyl-carrier-protein] C-acyltransferase (decarboxylating) (rxn05384_c), EC 2.3.1.0
   Malonyl-acyl-carrierprotein- + isovaleryl-ACP → CO2 + ACP + 5-methyl-3-oxo-hexanoyl-ACP  (cytosol)
   Genes: (1304889_._3_._peg_._1463 or 1304889_._3_._peg_._513) and 1304889_._3_._peg_._1467

100. 5-methyl-3-oxo-hexanoyl-ACP:NADP+ oxidoreductase (rxn05385_c), EC 1.1.1.0
   NADPH + H+ + 5-methyl-3-oxo-hexanoyl-ACP → NADP + 5-methyl-3-hydroxy-hexanoyl-ACP  (cytosol)

101. 5-methyl-3-hydroxy-hexanoyl-ACP hydro-lyase (rxn05386_c), EC 4.2.1.0
   5-methyl-3-hydroxy-hexanoyl-ACP → H2O + 5-methyl-trans-hex-2-enoyl-ACP  (cytosol)

102. 5-methyl-trans-hex-2-enoyl-ACP:NAD+ oxidoreductase (A-specific) (rxn05439_c), EC 1.3.1.0
   NADH + H+ + 5-methyl-trans-hex-2-enoyl-ACP → NAD + 5-methyl-hexanoyl-ACP  (cytosol)
   Genes: 1304889_._3_._peg_._1473

103. 5-methyl-hexanoyl-ACP:malonyl-[acyl-carrier-protein] C-acyltransferase (decarboxylating) (rxn05388_c), EC 2.3.1.0
   Malonyl-acyl-carrierprotein- + 5-methyl-hexanoyl-ACP → CO2 + ACP + 7-methyl-3-oxo-octanoyl-ACP  (cytosol)
   Genes: (1304889_._3_._peg_._1463 or 1304889_._3_._peg_._513) and 1304889_._3_._peg_._1467

104. 7-methyl-3-oxo-octanoyl-ACP:NADP+ oxidoreductase (rxn05389_c), EC 1.1.1.0
   NADPH + H+ + 7-methyl-3-oxo-octanoyl-ACP → NADP + 7-methyl-3-hydroxy-octanoyl-ACP  (cytosol)

105. 7-methyl-3-hydroxy-octanoyl-ACP hydro-lyase (rxn05390_c), EC 4.2.1.0
   7-methyl-3-hydroxy-octanoyl-ACP → H2O + 7-methyl-trans-oct-2-enoyl-ACP  (cytosol)

106. 7-methyl-trans-oct-2-enoyl-ACP:NAD+ oxidoreductase (A-specific) (rxn05440_c), EC 1.3.1.0
   NADH + H+ + 7-methyl-trans-oct-2-enoyl-ACP → NAD + 7-methyl-octanoyl-ACP  (cytosol)
   Genes: 1304889_._3_._peg_._1473

107. 7-methyl-octanoyl-ACP:malonyl-[acyl-carrier-protein] C-acyltransferase (decarboxylating) (rxn05392_c), EC 2.3.1.0
   Malonyl-acyl-carrierprotein- + 7-methyl-octanoyl-ACP → CO2 + ACP + 9-methyl-3-oxo-decanoyl-ACP  (cytosol)
   Genes: (1304889_._3_._peg_._1463 or 1304889_._3_._peg_._513) and 1304889_._3_._peg_._1467

108. 9-methyl-3-oxo-decanoyl-ACP:NADP+ oxidoreductase (rxn05393_c), EC 1.1.1.0
   NADPH + H+ + 9-methyl-3-oxo-decanoyl-ACP → NADP + 9-methyl-3-hydroxy-decanoyl-ACP  (cytosol)

109. 9-methyl-3-hydroxy-decanoyl-ACP hydro-lyase (rxn05394_c), EC 4.2.1.0
   9-methyl-3-hydroxy-decanoyl-ACP → H2O + 9-methyl-trans-dec-2-enoyl-ACP  (cytosol)

110. 9-methyl-trans-dec-2-enoyl-ACP:NAD+ oxidoreductase (A-specific) (rxn05441_c), EC 1.3.1.0
   NADH + H+ + 9-methyl-trans-dec-2-enoyl-ACP → NAD + 9-methyl-decanoyl-ACP  (cytosol)
   Genes: 1304889_._3_._peg_._1473

111. 9-methyl-decanoyl-ACP:malonyl-[acyl-carrier-protein] C-acyltransferase (decarboxylating) (rxn05396_c), EC 2.3.1.0
   Malonyl-acyl-carrierprotein- + 9-methyl-decanoyl-ACP → CO2 + ACP + 11-methyl-3-oxo-dodecanoyl-ACP  (cytosol)
   Genes: (1304889_._3_._peg_._1463 or 1304889_._3_._peg_._513) and 1304889_._3_._peg_._1467

112. 11-methyl-3-oxo-dodecanoyl-ACP:NADP+ oxidoreductase (rxn05397_c), EC 1.1.1.0
   NADPH + H+ + 11-methyl-3-oxo-dodecanoyl-ACP → NADP + 11-methyl-3-hydroxy-dodecanoyl-ACP  (cytosol)

113. 11-methyl-3-hydroxy-dodecanoyl-ACP hydro-lyase (rxn05398_c), EC 4.2.1.0
   11-methyl-3-hydroxy-dodecanoyl-ACP → H2O + 11-methyl-trans-dodec-2-enoyl-ACP  (cytosol)

114. 11-methyl-trans-dodec-2-enoyl-ACP:NAD+ oxidoreductase (A-specific) (rxn05442_c), EC 1.3.1.0
   NADH + H+ + 11-methyl-trans-dodec-2-enoyl-ACP → NAD + 11-methyl-dodecanoyl-ACP  (cytosol)
   Genes: 1304889_._3_._peg_._1473

115. 11-methyl-dodecanoyl-ACP:malonyl-[acyl-carrier-protein] C-acyltransferase (decarboxylating) (rxn05400_c), EC 2.3.1.0
   Malonyl-acyl-carrierprotein- + 11-methyl-dodecanoyl-ACP → CO2 + ACP + 13-methyl-3-oxo-tetra-decanoyl-ACP  (cytosol)
   Genes: (1304889_._3_._peg_._1463 or 1304889_._3_._peg_._513) and 1304889_._3_._peg_._1467

116. 13-methyl-3-oxo-tetra-decanoyl-ACP:NADP+ oxidoreductase (rxn05401_c), EC 1.1.1.0
   NADPH + H+ + 13-methyl-3-oxo-tetra-decanoyl-ACP → NADP + 13-methyl-3-hydroxy-tetra-decanoyl-ACP  (cytosol)

117. 13-methyl-3-hydroxy-tetra-decanoyl-ACP hydro-lyase (rxn05402_c), EC 4.2.1.0
   13-methyl-3-hydroxy-tetra-decanoyl-ACP → H2O + 13-methyl-trans-tetra-dec-2-enoyl-ACP  (cytosol)

118. 13-methyl-trans-tetra-dec-2-enoyl-ACP:NAD+ oxidoreductase (A-specific) (rxn05443_c), EC 1.3.1.0
   NADH + H+ + 13-methyl-trans-tetra-dec-2-enoyl-ACP → NAD + 13-methyl-tetra-decanoyl-ACP  (cytosol)
   Genes: 1304889_._3_._peg_._1473

119. 13-methyl-tetra-decanoyl-ACP:malonyl-[acyl-carrier-protein] C-acyltransferase (decarboxylating) (rxn05404_c), EC 2.3.1.0
   Malonyl-acyl-carrierprotein- + 13-methyl-tetra-decanoyl-ACP → CO2 + ACP + 15-methyl-3-oxo-hexa-decanoyl-ACP  (cytosol)
   Genes: (1304889_._3_._peg_._1463 or 1304889_._3_._peg_._513) and 1304889_._3_._peg_._1467

120. 15-methyl-3-oxo-hexa-decanoyl-ACP:NADP+ oxidoreductase (rxn05405_c), EC 1.1.1.0
   NADPH + H+ + 15-methyl-3-oxo-hexa-decanoyl-ACP → NADP + 15-methyl-3-hydroxy-hexa-decanoyl-ACP  (cytosol)

121. 15-methyl-3-hydroxy-hexa-decanoyl-ACP hydro-lyase (rxn05406_c), EC 4.2.1.0
   15-methyl-3-hydroxy-hexa-decanoyl-ACP → H2O + 15-methyl-trans-hexa-dec-2-enoyl-ACP  (cytosol)

122. 15-methyl-trans-hexa-dec-2-enoyl-ACP:NAD+ oxidoreductase (A-specific) (rxn05444_c), EC 1.3.1.0
   NADH + H+ + 15-methyl-trans-hexa-dec-2-enoyl-ACP → NAD + 15-methyl-hexa-decanoyl-ACP  (cytosol)
   Genes: 1304889_._3_._peg_._1473

123. 4-methyl-3-oxo-hexanoyl-ACP:NADP+ oxidoreductase (rxn05360_c), EC 1.1.1.0
   NADPH + H+ + 4-methyl-3-oxo-hexanoyl-ACP → NADP + 4-methyl-3-hydroxy-hexanoyl-ACP  (cytosol)

124. 4-methyl-3-hydroxy-hexanoyl-ACP hydro-lyase (rxn05361_c), EC 4.2.1.0
   4-methyl-3-hydroxy-hexanoyl-ACP → H2O + 4-methyl-trans-hex-2-enoyl-ACP  (cytosol)

125. 4-methyl-trans-hex-2-enoyl-ACP:NAD+ oxidoreductase (A-specific) (rxn05433_c), EC 1.3.1.0
   NADH + H+ + 4-methyl-trans-hex-2-enoyl-ACP → NAD + 4-methyl-hexanoyl-ACP  (cytosol)
   Genes: 1304889_._3_._peg_._1473

126. 4-methyl-hexanoyl-ACP:malonyl-[acyl-carrier-protein] C-acyltransferase (decarboxylating) (rxn05363_c), EC 2.3.1.0
   Malonyl-acyl-carrierprotein- + 4-methyl-hexanoyl-ACP → CO2 + ACP + 6-methyl-3-oxo-octanoyl-ACP  (cytosol)
   Genes: (1304889_._3_._peg_._1463 or 1304889_._3_._peg_._513) and 1304889_._3_._peg_._1467

127. 6-methyl-3-oxo-octanoyl-ACP:NADP+ oxidoreductase (rxn05364_c), EC 1.1.1.0
   NADPH + H+ + 6-methyl-3-oxo-octanoyl-ACP → NADP + 6-methyl-3-hydroxy-octanoyl-ACP  (cytosol)

128. 6-methyl-3-hydroxy-octanoyl-ACP hydro-lyase (rxn05365_c), EC 4.2.1.0
   6-methyl-3-hydroxy-octanoyl-ACP → H2O + 6-methyl-trans-oct-2-enoyl-ACP  (cytosol)

129. 6-methyl-trans-oct-2-enoyl-ACP:NAD+ oxidoreductase (A-specific) (rxn05434_c), EC 1.3.1.0
   NADH + H+ + 6-methyl-trans-oct-2-enoyl-ACP → NAD + 6-methyl-octanoyl-ACP  (cytosol)
   Genes: 1304889_._3_._peg_._1473

130. 6-methyl-octanoyl-ACP:malonyl-[acyl-carrier-protein] C-acyltransferase (decarboxylating) (rxn05367_c), EC 2.3.1.0
   Malonyl-acyl-carrierprotein- + 6-methyl-octanoyl-ACP → CO2 + ACP + 8-methyl-3-oxo-decanoyl-ACP  (cytosol)
   Genes: (1304889_._3_._peg_._1463 or 1304889_._3_._peg_._513) and 1304889_._3_._peg_._1467

131. 8-methyl-3-oxo-decanoyl-ACP:NADP+ oxidoreductase (rxn05368_c), EC 1.1.1.0
   NADPH + H+ + 8-methyl-3-oxo-decanoyl-ACP → NADP + 8-methyl-3-hydroxy-decanoyl-ACP  (cytosol)

132. 8-methyl-3-hydroxy-decanoyl-ACP hydro-lyase (rxn05369_c), EC 4.2.1.0
   8-methyl-3-hydroxy-decanoyl-ACP → H2O + 8-methyl-trans-dec-2-enoyl-ACP  (cytosol)

133. 8-methyl-trans-dec-2-enoyl-ACP:NAD+ oxidoreductase (A-specific) (rxn05435_c), EC 1.3.1.0
   NADH + H+ + 8-methyl-trans-dec-2-enoyl-ACP → NAD + 8-methyl-decanoyl-ACP  (cytosol)
   Genes: 1304889_._3_._peg_._1473

134. 8-methyl-decanoyl-ACP:malonyl-[acyl-carrier-protein] C-acyltransferase (decarboxylating) (rxn05371_c), EC 2.3.1.0
   Malonyl-acyl-carrierprotein- + 8-methyl-decanoyl-ACP → CO2 + ACP + 10-methyl-3-oxo-dodecanoyl-ACP  (cytosol)
   Genes: (1304889_._3_._peg_._1463 or 1304889_._3_._peg_._513) and 1304889_._3_._peg_._1467

135. 10-methyl-3-oxo-dodecanoyl-ACP:NADP+ oxidoreductase (rxn05372_c), EC 1.1.1.0
   NADPH + H+ + 10-methyl-3-oxo-dodecanoyl-ACP → NADP + 10-methyl-3-hydroxy-dodecanoyl-ACP  (cytosol)

136. 10-methyl-3-hydroxy-dodecanoyl-ACP hydro-lyase (rxn05373_c), EC 4.2.1.0
   10-methyl-3-hydroxy-dodecanoyl-ACP → H2O + 10-methyl-trans-dodec-2-enoyl-ACP  (cytosol)

137. 10-methyl-trans-dodec-2-enoyl-ACP:NAD+ oxidoreductase (A-specific) (rxn05436_c), EC 1.3.1.0
   NADH + H+ + 10-methyl-trans-dodec-2-enoyl-ACP → NAD + 10-methyl-dodecanoyl-ACP  (cytosol)
   Genes: 1304889_._3_._peg_._1473

138. 10-methyl-dodecanoyl-ACP:malonyl-[acyl-carrier-protein] C-acyltransferase (decarboxylating) (rxn05375_c), EC 2.3.1.0
   Malonyl-acyl-carrierprotein- + 10-methyl-dodecanoyl-ACP → CO2 + ACP + 12-methyl-3-oxo-tetra-decanoyl-ACP  (cytosol)
   Genes: (1304889_._3_._peg_._1463 or 1304889_._3_._peg_._513) and 1304889_._3_._peg_._1467

139. 12-methyl-3-oxo-tetra-decanoyl-ACP:NADP+ oxidoreductase (rxn05376_c), EC 1.1.1.0
   NADPH + H+ + 12-methyl-3-oxo-tetra-decanoyl-ACP → NADP + 12-methyl-3-hydroxy-tetra-decanoyl-ACP  (cytosol)

140. 12-methyl-3-hydroxy-tetra-decanoyl-ACP hydro-lyase (rxn05377_c), EC 4.2.1.0
   12-methyl-3-hydroxy-tetra-decanoyl-ACP → H2O + 12-methyl-trans-tetra-dec-2-enoyl-ACP  (cytosol)

141. 12-methyl-trans-tetra-dec-2-enoyl-ACP:NAD+ oxidoreductase (A-specific) (rxn05437_c), EC 1.3.1.0
   NADH + H+ + 12-methyl-trans-tetra-dec-2-enoyl-ACP → NAD + 12-methyl-tetra-decanoyl-ACP  (cytosol)
   Genes: 1304889_._3_._peg_._1473

142. 12-methyl-tetra-decanoyl-ACP:malonyl-[acyl-carrier-protein] C-acyltransferase (decarboxylating) (rxn05379_c), EC 2.3.1.0
   Malonyl-acyl-carrierprotein- + 12-methyl-tetra-decanoyl-ACP → CO2 + ACP + 14-methyl-3-oxo-hexa-decanoyl-ACP  (cytosol)
   Genes: (1304889_._3_._peg_._1463 or 1304889_._3_._peg_._513) and 1304889_._3_._peg_._1467